phosphate acquisition in an organism or community that the file does not name
Subsystem of GCA_002222615.2 (dienerlab/2026_strain_course), a genome-scale metabolic model of an organism or community that the file does not name. It holds 5 reactions and 3 genes.

1. NADP+ 2'-phosphohydrolase (rxn00088_c0), EC 3.1.3.2, 3.1.3.1
   H2O + NADP → Phosphate + NAD  (cytosol)
   Genes: CP022412_2_3405 or CP022412_2_372
   KEGG R00118; MetaNetX MNXR101798

2. Riboflavin-5-phosphate phosphohydrolase (acid optimum) (rxn00391_c0), EC 3.1.3.2, 3.1.3.1
   H2O + FMN → Phosphate + Riboflavin  (cytosol)
   Genes: CP022412_2_3405 or CP022412_2_372
   KEGG R00548; MetaNetX MNXR95393

3. Glycerone phosphate phosphohydrolase (alkaline optimum) (rxn00743_c0), EC 3.1.3.2, 3.1.3.1
   H2O + Glycerone-phosphate → Phosphate + Glycerone  (cytosol)
   Genes: CP022412_2_1593 or CP022412_2_3405 or CP022412_2_372
   KEGG R01010; MetaNetX MNXR95764

4. thiamin monophosphate phosphohydrolase (rxn01539_c0), EC 3.1.3.2, 3.1.3.1
   H2O + Thiamine phosphate → Phosphate + Thiamin  (cytosol)
   Genes: CP022412_2_1593 or CP022412_2_3405 or CP022412_2_372
   KEGG R02135; MetaNetX MNXR104823

5. 4-Nitrophenyl phosphate phosphohydrolase (rxn02166_c0), EC 3.1.3.2, 3.1.3.1
   H2O + 4-Nitrophenyl phosphate → Phosphate + PNP  (cytosol)
   Genes: CP022412_2_1593 or CP022412_2_3405 or CP022412_2_372
   KEGG R03024; MetaNetX MNXR107896

Genes: CP022412_2_3405, CP022412_2_372, CP022412_2_1593